Fatty acid oxidation in an organism or community that the file does not name
Subsystem of agita_genomic (mishakula-group/Dechloromonas_agitata_GSM), a genome-scale metabolic model of an organism or community that the file does not name. It holds 5 reactions and 2 genes.
The model file names no subsystems; reactions are grouped by the subsystem or pathway that their identifiers have in BiGG, VMH, KEGG or MetaCyc, so a group may be only a fragment of its pathway.

reaction | equation | compartment | EC | gene rule | PMID
agitata_ACOAR7m_agitata_c: hexadecanoyl-CoA:NADP+ trans-2-oxidoreductase | H+0 [agitata_c] + (2E)-Hexadecenoyl-CoA0 [agitata_c] + NADPH0 [agitata_c] + 0.01 agitata_ACOAR7m_agitata_c lower bound [fraction_reaction] → NADP0 [agitata_c] + Palmitoyl-CoA0 [agitata_c] | several | 1.3.1.8 | agitata_NZ_KI912532_1_786535_787662 | -
agitata_ACACT4m_agitata_c: Octanoyl-CoA:acetyl-CoA C-acyltransferase | Acetyl-CoA0 [agitata_c] + Octanoyl-CoA0 [agitata_c] + 0.01 agitata_ACACT4m_agitata_c upper bound [fraction_reaction] ⇌ 3-Oxodecanoyl-CoA0 [agitata_c] + CoA0 [agitata_c] + 0.01 agitata_ACACT4m_agitata_c lower bound [fraction_reaction] | several | 2.3.1.16 | agitata_NZ_KI912532_1_2268105_2269373 | -
agitata_ACACT7m_agitata_c: myristoyl-CoA:acetylCoA C-myristoyltransferase | Acetyl-CoA0 [agitata_c] + Myristoyl-CoA0 [agitata_c] + 0.01 agitata_ACACT7m_agitata_c upper bound [fraction_reaction] ⇌ 3-Oxopalmitoyl-CoA0 [agitata_c] + CoA0 [agitata_c] + 0.01 agitata_ACACT7m_agitata_c lower bound [fraction_reaction] | several | 2.3.1.16 | agitata_NZ_KI912532_1_2268105_2269373 | -
agitata_ACACT6m_agitata_c: Lauroyl-CoA:acetyl-CoA C-acyltransferase | Acetyl-CoA0 [agitata_c] + Lauroyl-CoA0 [agitata_c] + 0.01 agitata_ACACT6m_agitata_c upper bound [fraction_reaction] ⇌ 3-Oxotetradecanoyl-CoA0 [agitata_c] + CoA0 [agitata_c] + 0.01 agitata_ACACT6m_agitata_c lower bound [fraction_reaction] | several | 2.3.1.16 | agitata_NZ_KI912532_1_2268105_2269373 | -
agitata_ACOAR5m_agitata_c: trans-Dodec-2-enoyl-CoA reductase | (2E)-Dodecenoyl-CoA0 [agitata_c] + H+0 [agitata_c] + NADPH0 [agitata_c] + 0.01 agitata_ACOAR5m_agitata_c lower bound [fraction_reaction] → Lauroyl-CoA0 [agitata_c] + NADP0 [agitata_c] | several | 1.3.1.8 | agitata_NZ_KI912532_1_786535_787662 | -

Genes: agitata_NZ_KI912532_1_786535_787662, agitata_NZ_KI912532_1_2268105_2269373